Pathway: Nitrogen cycle - Acidovorax carolinensis P4
KEGG pathway acip01310
Organism: Acidovorax carolinensis P4 (Prokaryotes > Bacteria > Betaproteobacteria > Acidovorax)
The steps and any description are KEGG's general ones. This genome's genes are matched to them by orthology.
Only part of this genome's gene assignments is listed here.
Class: Pathway map

## Dissimilatory nitrate reduction, nitrate => ammonia (module M00530, partly present)
1) Nitrate => Nitrite. Nitrite + Acceptor + H2O <=> Nitrate + Reduced acceptor (R00798, EC 1.7.99.-). Catalysed by nitrate reductase / nitrite oxidoreductase, alpha subunit: CBP36_02200; nitrate reductase / nitrite oxidoreductase, beta subunit: CBP36_02205; nitrate reductase gamma subunit: CBP36_02215. Alternatively: Nitrate + Hydroquinone <=> Nitrite + Quinone + H2O (R09497, EC 1.7.5.1). Catalysed by nitrate reductase / nitrite oxidoreductase, alpha subunit: CBP36_02200; nitrate reductase / nitrite oxidoreductase, beta subunit: CBP36_02205; nitrate reductase gamma subunit: CBP36_02215.
2) Nitrite => Ammonia. Reaction R00787 or R05712.

## Modules complete in this genome
  Denitrification, nitrate => nitrogen (M00529)
